One subsystem of Lactobacillus delbrueckii subsp. lactis strain KCTC 3035 (Tjmoutinho/Lactobacillus), a genome-scale metabolic model of Lactobacillus delbrueckii subsp. lactis: 10 reactions and 10 genes.
The model file names no subsystems; reactions are grouped by the subsystem or pathway that their identifiers have in BiGG, VMH, KEGG or MetaCyc, so a group may be only a fragment of its pathway.

1. Succinate-semialdehyde:NADP+ oxidoreductase, EC 1.2.1.16, 1.2.1.79
   H2O + NADP + 4-Oxobutanoate → NADPH + Succinate + 2 H+  (cytosol)
   Genes: 29397_._16_._peg_._1909

2. N-Acetyl-L-aspartate amidohydrolase, EC 3.5.1.15
   H2O + N-Acetyl-L-aspartate ⇌ Acetate + L-Aspartate  (cytosol)
   Genes: 29397_._16_._peg_._1288

3. L-aspartate:L-glutamine amido-ligase (AMP-forming), EC 6.3.5.4
   H2O + ATP + L-Aspartate + L-Glutamine → PPi + AMP + L-Glutamate + 2 H+ + L-Asparagine  (cytosol)
   Genes: 29397_._16_._peg_._747

4. L-Glutamate:ammonia ligase (ADP-forming), EC 6.3.1.2
   ATP + NH3 + L-Glutamate → ADP + Phosphate + L-Glutamine + H+  (cytosol)
   Genes: 29397_._16_._peg_._267

5. L-Aspartate:ammonia ligase (AMP-forming), EC 6.3.1.1, 6.3.5.4
   ATP + NH3 + L-Aspartate → PPi + AMP + 2 H+ + L-Asparagine  (cytosol)
   Genes: 29397_._16_._peg_._517

6. L-Citrulline:L-aspartate ligase (AMP-forming), EC 6.3.4.5
   ATP + L-Aspartate + Citrulline ⇌ PPi + AMP + 2 H+ + L-Argininosuccinate  (cytosol)
   Genes: 29397_._16_._peg_._798

7. 2-(Nomega-L-arginino)succinate arginine-lyase (fumarate-forming), EC 4.3.2.1
   L-Argininosuccinate ⇌ L-Arginine + Fumarate  (cytosol)
   Genes: 29397_._16_._peg_._797

8. L-Aspartate ammonia-lyase, EC 3.5.1.38, 4.3.1.1
   L-Aspartate ⇌ NH3 + Fumarate  (cytosol)
   Genes: 29397_._16_._peg_._10 or 29397_._16_._peg_._1980

9. Succinate-semialdehyde:NAD+ oxidoreductase, EC 1.2.1.16, 1.2.1.24
   H2O + NAD + 4-Oxobutanoate → NADH + Succinate + 2 H+  (cytosol)
   Genes: 29397_._16_._peg_._1909

10. Carbon-dioxide:ammonia ligase (ADP-forming,carbamate-phosphorylating), EC 6.3.4.16, 6.3.4.16-
   H2O + 2 ATP + CO2 + NH3 ⇌ 2 ADP + Phosphate + 3 H+ + Carbamoylphosphate  (cytosol)
   Genes: 29397_._16_._peg_._1262

Subsystem: Alanine, aspartate and glutamate metabolism